Fatty acid metabolism - Halococcus dombrowskii
KEGG pathway hdo01212
Organism: Halococcus dombrowskii (Prokaryotes > Archaea > Methanobacteriota > Halococcus)
The steps and any description are KEGG's general ones. This genome's genes are matched to them by orthology.
Class: Pathway map

beta-Oxidation (module M00087, partly present):
1. Palmitoyl-CoA => trans-Hexadec-2-enoyl-CoA. Palmitoyl-CoA + FAD <=> trans-Hexadec-2-enoyl-CoA + FADH2 (R01279, EC 1.3.8.7). Catalysed by acyl-CoA dehydrogenase: MUK72_06065, MUK72_07140, MUK72_08805, MUK72_17190, MUK72_17205.
2. trans-Hexadec-2-enoyl-CoA <=> (S)-3-Hydroxyhexadecanoyl-CoA. Reaction R04738. No gene is listed for this step.
3. (S)-3-Hydroxyhexadecanoyl-CoA <=> 3-Oxopalmitoyl-CoA. Reaction R04737. No gene is listed for this step.
4. 3-Oxopalmitoyl-CoA <=> Tetradecanoyl-CoA + Acetyl-CoA. Tetradecanoyl-CoA + Acetyl-CoA <=> CoA + 3-Oxopalmitoyl-CoA (R03991, EC 2.3.1.16). Catalysed by acetyl-CoA acyltransferase: MUK72_03355, MUK72_06070, MUK72_10050.
5. Tetradecanoyl-CoA => trans-Tetradec-2-enoyl-CoA. Tetradecanoyl-CoA + FAD <=> trans-Tetradec-2-enoyl-CoA + FADH2 (R03990, EC 1.3.8.7). Catalysed by acyl-CoA dehydrogenase: MUK72_06065, MUK72_07140, MUK72_08805, MUK72_17190, MUK72_17205.
6. trans-Tetradec-2-enoyl-CoA <=> (S)-3-Hydroxytetradecanoyl-CoA. Reaction R04740. No gene is listed for this step.
7. (S)-3-Hydroxytetradecanoyl-CoA <=> 3-Oxotetradecanoyl-CoA. Reaction R04739. No gene is listed for this step.
8. 3-Oxotetradecanoyl-CoA <=> Lauroyl-CoA + Acetyl-CoA. Lauroyl-CoA + Acetyl-CoA <=> CoA + 3-Oxotetradecanoyl-CoA (R03858, EC 2.3.1.16). Catalysed by acetyl-CoA acyltransferase: MUK72_03355, MUK72_06070, MUK72_10050.
9. Lauroyl-CoA => 2-trans-Dodecenoyl-CoA. Lauroyl-CoA + FAD <=> 2-trans-Dodecenoyl-CoA + FADH2 (R03857, EC 1.3.8.7). Catalysed by acyl-CoA dehydrogenase: MUK72_06065, MUK72_07140, MUK72_08805, MUK72_17190, MUK72_17205.
10. 2-trans-Dodecenoyl-CoA <=> (S)-3-Hydroxydodecanoyl-CoA. Reaction R04170. No gene is listed for this step.
11. (S)-3-Hydroxydodecanoyl-CoA <=> 3-Oxododecanoyl-CoA. Reaction R04741. No gene is listed for this step.
12. 3-Oxododecanoyl-CoA <=> Decanoyl-CoA + Acetyl-CoA. Decanoyl-CoA + Acetyl-CoA <=> CoA + 3-Oxododecanoyl-CoA (R04742, EC 2.3.1.16). Catalysed by acetyl-CoA acyltransferase: MUK72_03355, MUK72_06070, MUK72_10050.
13. Decanoyl-CoA => trans-Dec-2-enoyl-CoA. Decanoyl-CoA + FAD <=> trans-Dec-2-enoyl-CoA + FADH2 (R04754, EC 1.3.8.7). Catalysed by acyl-CoA dehydrogenase: MUK72_06065, MUK72_07140, MUK72_08805, MUK72_17190, MUK72_17205.
14. trans-Dec-2-enoyl-CoA <=> (S)-Hydroxydecanoyl-CoA. Reaction R04744. No gene is listed for this step.
15. (S)-Hydroxydecanoyl-CoA <=> 3-Oxodecanoyl-CoA. Reaction R04743. No gene is listed for this step.
16. 3-Oxodecanoyl-CoA <=> Octanoyl-CoA + Acetyl-CoA. Octanoyl-CoA + Acetyl-CoA <=> CoA + 3-Oxodecanoyl-CoA (R03778, EC 2.3.1.16). Catalysed by acetyl-CoA acyltransferase: MUK72_03355, MUK72_06070, MUK72_10050.
17. Octanoyl-CoA => trans-Oct-2-enoyl-CoA. Octanoyl-CoA + FAD <=> trans-Oct-2-enoyl-CoA + FADH2 (R03777, EC 1.3.8.7). Catalysed by acyl-CoA dehydrogenase: MUK72_06065, MUK72_07140, MUK72_08805, MUK72_17190, MUK72_17205.
18. trans-Oct-2-enoyl-CoA <=> (S)-3-Hydroxyoctanoyl-CoA. Reaction R04746. No gene is listed for this step.
19. (S)-3-Hydroxyoctanoyl-CoA <=> 3-Oxooctanoyl-CoA. Reaction R04745. No gene is listed for this step.
20. 3-Oxooctanoyl-CoA <=> Hexanoyl-CoA + Acetyl-CoA. Hexanoyl-CoA + Acetyl-CoA <=> CoA + 3-Oxooctanoyl-CoA (R04747, EC 2.3.1.16). Catalysed by acetyl-CoA acyltransferase: MUK72_03355, MUK72_06070, MUK72_10050.
21. Hexanoyl-CoA => trans-Hex-2-enoyl-CoA. Hexanoyl-CoA + FAD <=> trans-Hex-2-enoyl-CoA + FADH2 (R04751, EC 1.3.8.7). Catalysed by acyl-CoA dehydrogenase: MUK72_06065, MUK72_07140, MUK72_08805, MUK72_17190, MUK72_17205.
22. trans-Hex-2-enoyl-CoA <=> (S)-Hydroxyhexanoyl-CoA. Reaction R04749. No gene is listed for this step.
23. (S)-Hydroxyhexanoyl-CoA <=> 3-Oxohexanoyl-CoA. Reaction R04748. No gene is listed for this step.
24. 3-Oxohexanoyl-CoA <=> Butanoyl-CoA + Acetyl-CoA. Acetyl-CoA + Butanoyl-CoA <=> CoA + 3-Oxohexanoyl-CoA (R01177, EC 2.3.1.16, 2.3.1.9). Catalysed by acetyl-CoA C-acetyltransferase: MUK72_09295, MUK72_10225, MUK72_11585, MUK72_17280; acetyl-CoA acyltransferase: MUK72_03355, MUK72_06070, MUK72_10050.
25. Butanoyl-CoA <=> Crotonoyl-CoA. Butanoyl-CoA + FAD <=> FADH2 + Crotonoyl-CoA (R01175, EC 1.3.8.7). Catalysed by acyl-CoA dehydrogenase: MUK72_06065, MUK72_07140, MUK72_08805, MUK72_17190, MUK72_17205.
26. Crotonoyl-CoA <=> (S)-3-Hydroxybutanoyl-CoA. Reaction R03026. No gene is listed for this step.
27. (S)-3-Hydroxybutanoyl-CoA <=> Acetoacetyl-CoA. Reaction R01975. No gene is listed for this step.
28. Acetoacetyl-CoA <=> Acetyl-CoA. 2 Acetyl-CoA <=> CoA + Acetoacetyl-CoA (R00238, EC 2.3.1.16, 2.3.1.9). Catalysed by acetyl-CoA C-acetyltransferase: MUK72_09295, MUK72_10225, MUK72_11585, MUK72_17280; acetyl-CoA acyltransferase: MUK72_03355, MUK72_06070, MUK72_10050.

Further reactions:
- Acetoacetyl-[acp] => (3R)-3-Hydroxybutanoyl-[acyl-carrier protein]. (3R)-3-Hydroxybutanoyl-[acyl-carrier protein] + NADP+ <=> Acetoacetyl-[acp] + NADPH + H+ (R04533, EC 1.1.1.100). Catalysed by 3-oxoacyl-[acyl-carrier protein] reductase: MUK72_02685, MUK72_03055, fabG (MUK72_04390).
- 3-Oxohexanoyl-[acp] => (3R)-3-Hydroxyhexanoyl-[acyl-carrier protein]. (3R)-3-Hydroxyhexanoyl-[acyl-carrier protein] + NADP+ <=> 3-Oxohexanoyl-[acp] + NADPH + H+ (R04953, EC 1.1.1.100). Catalysed by 3-oxoacyl-[acyl-carrier protein] reductase: MUK72_02685, MUK72_03055, fabG.
- 3-Oxooctanoyl-[acp] => (3R)-3-Hydroxyoctanoyl-[acyl-carrier protein]. (3R)-3-Hydroxyoctanoyl-[acyl-carrier protein] + NADP+ <=> 3-Oxooctanoyl-[acp] + NADPH + H+ (R04536, EC 1.1.1.100). Catalysed by 3-oxoacyl-[acyl-carrier protein] reductase: MUK72_02685, MUK72_03055, fabG.
- 3-Oxodecanoyl-[acp] => (3R)-3-Hydroxydecanoyl-[acyl-carrier protein]. (3R)-3-Hydroxydecanoyl-[acyl-carrier protein] + NADP+ <=> 3-Oxodecanoyl-[acp] + NADPH (R04534, EC 1.1.1.100). Catalysed by 3-oxoacyl-[acyl-carrier protein] reductase: MUK72_02685, MUK72_03055, fabG.
- 3-Oxododecanoyl-[acp] => (3R)-3-Hydroxydodecanoyl-[acyl-carrier protein]. (3R)-3-Hydroxydodecanoyl-[acyl-carrier protein] + NADP+ <=> 3-Oxododecanoyl-[acp] + NADPH + H+ (R04964, EC 1.1.1.100). Catalysed by 3-oxoacyl-[acyl-carrier protein] reductase: MUK72_02685, MUK72_03055, fabG.
- 3-Oxotetradecanoyl-[acp] => (3R)-3-Hydroxytetradecanoyl-[acyl-carrier protein]. (3R)-3-Hydroxytetradecanoyl-[acyl-carrier protein] + NADP+ <=> 3-Oxotetradecanoyl-[acp] + NADPH + H+ (R04566, EC 1.1.1.100). Catalysed by 3-oxoacyl-[acyl-carrier protein] reductase: MUK72_02685, MUK72_03055, fabG.
- 3-Oxohexadecanoyl-[acp] => (3R)-3-Hydroxypalmitoyl-[acyl-carrier protein]. (3R)-3-Hydroxypalmitoyl-[acyl-carrier protein] + NADP+ <=> 3-Oxohexadecanoyl-[acp] + NADPH + H+ (R04543, EC 1.1.1.100). Catalysed by 3-oxoacyl-[acyl-carrier protein] reductase: MUK72_02685, MUK72_03055, fabG.
- Acetyl-CoA => Malonyl-CoA. ATP + Acetyl-CoA + HCO3- <=> ADP + Orthophosphate + Malonyl-CoA (R00742, EC 6.4.1.2). Catalysed by acetyl-CoA/propionyl-CoA/long-chain acyl-CoA carboxylase, biotin carboxylase, biotin carboxyl carrier protein: MUK72_06205.
- Hexadecanoic acid => Palmitoyl-CoA. ATP + Hexadecanoic acid + CoA <=> AMP + Palmitoyl-CoA + Diphosphate (R01280, EC 6.2.1.3). Catalysed by long-chain-fatty-acid---CoA ligase: MUK72_03370, MUK72_07150, MUK72_10030, MUK72_10045, MUK72_10395, MUK72_10500, MUK72_11825.
- 3-Oxostearoyl-[acp] => (3R)-3-Hydroxyoctadecanoyl-[acyl-carrier protein]. 3-Oxostearoyl-[acp] + NADPH + H+ <=> (3R)-3-Hydroxyoctadecanoyl-[acyl-carrier protein] + NADP+ (R07763, EC 1.1.1.100). Catalysed by 3-oxoacyl-[acyl-carrier protein] reductase: MUK72_02685, MUK72_03055, fabG.

Modules complete in this genome:
- beta-Oxidation, acyl-CoA synthesis (M00086)
